Glycerophospholipid metabolism - Mycoplasmoides pneumoniae M129-B7
KEGG pathway mpb00564
Organism: Mycoplasmoides pneumoniae M129-B7 (Prokaryotes > Bacteria > Mycoplasmatota > Mycoplasmoides)
Derived from the reference map by orthology, which does not show that the pathway is active here.
Class: Metabolism > Lipid metabolism

## Reactions
  Phosphatidate => CDP-diacylglycerol. CTP + Phosphatidate <=> Diphosphate + CDP-diacylglycerol (R01799, EC 2.7.7.41). Catalysed by phosphatidate cytidylyltransferase: C985_0640.
  sn-Glycero-3-phosphocholine => sn-Glycerol 3-phosphate + Choline. sn-Glycero-3-phosphocholine + H2O <=> Choline + sn-Glycerol 3-phosphate (R01030, EC 3.1.4.46). Catalysed by glycerophosphoryl diester phosphodiesterase: C985_0427, C985_0577.
  1-Acyl-sn-glycerol 3-phosphate => Phosphatidate. Phosphatidate + CoA <=> 1-Acyl-sn-glycerol 3-phosphate + Acyl-CoA (R02241, EC 2.3.1.51). Catalysed by 1-acyl-sn-glycerol-3-phosphate acyltransferase: C985_0297.
  sn-Glycerol 3-phosphate <=> Glycerone phosphate. sn-Glycerol 3-phosphate + Oxygen <=> Glycerone phosphate + Hydrogen peroxide (R00846, EC 1.1.3.21). Catalysed by glycerol-3-phosphate oxidase: C985_0051.
  sn-Glycerol 3-phosphate => 1-Acyl-sn-glycerol 3-phosphate. Acyl phosphate + sn-Glycerol 3-phosphate <=> 1-Acyl-sn-glycerol 3-phosphate + Orthophosphate (R12241, EC 2.3.1.275). Catalysed by acyl phosphate:glycerol-3-phosphate acyltransferase: C985_0355.
  sn-Glycero-3-phosphoethanolamine => Ethanolamine + sn-Glycerol 3-phosphate. sn-Glycero-3-phosphoethanolamine + H2O <=> Ethanolamine + sn-Glycerol 3-phosphate (R01470, EC 3.1.4.46). Catalysed by glycerophosphoryl diester phosphodiesterase: C985_0427, C985_0577.
  CDP-diacylglycerol => Phosphatidylglycerophosphate. CDP-diacylglycerol + sn-Glycerol 3-phosphate <=> CMP + Phosphatidylglycerophosphate (R01801, EC 2.7.8.5). Catalysed by CDP-diacylglycerol---glycerol-3-phosphate 3-phosphatidyltransferase: C985_0251.
